One subsystem of SRR9220085.asm1 (Gibbons-Lab/2021_microbiome_course_data), a genome-scale metabolic model of an organism or community that the file does not name: 3 reactions and 4 genes.
The model file names no subsystems; reactions are grouped by the subsystem or pathway that their identifiers have in BiGG, VMH, KEGG or MetaCyc, so a group may be only a fragment of its pathway.

1. Inorganic diphosphatase, EC 3.6.1.1
   H2O + Diphosphate -> H+ + 2 Phosphate  (cytosol)
   Genes: k141_11_207 or k141_11_391 or k141_17_66
   Rhea 24576, 24577; KEGG R00004; MetaNetX MNXR100808

2. Inorganic triphosphatase, EC 3.6.1.25
   H2O + Inorganic triphosphate -> H+ + Phosphate + Diphosphate  (cytosol)
   Genes: k141_11_207
   Rhea 14157, 14158; KEGG R00138; MetaNetX MNXR103069

3. Phosphoenolpyruvate carboxylase, EC 4.1.1.31
   CO2 + H2O + Phosphoenolpyruvate -> H+ + Oxaloacetate + Phosphate  (cytosol)
   Genes: k141_23_445
   Rhea 23072, 23073; KEGG R00345; MetaNetX MNXR103096

Genes: k141_11_207, k141_11_391, k141_17_66, k141_23_445

Subsystem: Anaplerotic Reactions